Clostridium asparagiforme DSM 15981 (cgj-tang/MAMBO_MCMC_run): genome-scale metabolic model of [Clostridium] asparagiforme DSM 15981
File Lachnoclostridium_2.xml in the GitHub repository cgj-tang/MAMBO_MCMC_run.

The model has 1285 reactions, 1122 metabolites and 1280 genes. Metabolites by compartment: cytosol 961, extracellular 161.
The model file names no subsystems; reactions are grouped by the subsystem or pathway that their identifiers have in BiGG, VMH, KEGG or MetaCyc, so a group may be only a fragment of its pathway.

Subsystems (reactions, genes):
- Exchange and demand reactions: 161, 0
- Glycerophospholipid metabolism: 149, 17
- Transport, extracellular: 92, 135
- Transport: 78, 255
- Nucleotide Salvage Pathway: 70, 69
- Fatty acid synthesis: 62, 15
- Cofactor and Prosthetic Group Biosynthesis: 59, 59
- Alternate Carbon Metabolism: 57, 142
- Cell Envelope Biosynthesis: 53, 41
- Lipopolysaccharide Biosynthesis / Recycling: 27, 1
- Glycolysis / Gluconeogenesis: 23, 57
- Arginine and proline metabolism: 21, 43
- Purine and Pyrimidine Biosynthesis: 21, 37
- Valine, leucine, and isoleucine metabolism: 20, 30
- Tyrosine, Tryptophan, and Phenylalanine Metabolism: 18, 24
- Nucleotide interconversion: 16, 13
- Pentose phosphate pathway: 16, 52
- Peptide metabolism: 15, 9
- Oxidative Phosphorylation: 14, 18
- Reactions with no subsystem: 12, 12
- Histidine metabolism: 12, 16
- Folate Metabolism: 12, 8
- Threonine and Lysine Metabolism: 11, 18
- Pyruvate metabolism: 10, 31
- Starch and sucrose metabolism: 10, 8
- Exchange/demand reaction: 10, 122
- Alanine and Aspartate Metabolism: 9, 20
- Vitamins and Cofactor Biosynthesis: 8, 8
- Methionine and cysteine metabolism: 8, 11
- Citric Acid Cycle: 7, 15
- Methionine Metabolism: 7, 7
- Glycine, serine, alanine, and threonine metabolism: 7, 19
- Nitrogen metabolism: 6, 10
- Pyrimidine catabolism: 6, 6
- Porphyrin and chlorophyll metabolism: 6, 7
- Glyoxylate and dicarboxylate metabolism: 6, 10
- Terpenoid backbone biosynthesis: 6, 4
- Cell wall biosynthesis: 6, 8
- NAD Metabolism: 6, 6
- Purine catabolism: 5, 20
- Respiration: 5, 8
- Glycine and Serine Metabolism: 5, 5
- Lysine metabolism: 4, 1
- Aminosugar metabolism: 4, 6
- Membrane Lipid Metabolism: 4, 3
- Lipopolysaccharide biosynthesis: 4, 3
- Fatty acid activation: 4, 1
- Glutamate metabolism: 4, 17
- Peptidoglycan Metabolism: 4, 4
- Pentose and glucuronate interconversions: 3, 6
- Methane metabolism: 3, 6
- Nucleotide Metabolism: 3, 3
- Cysteine Metabolism: 3, 10
- Pyrimidine metabolism: 3, 4
- COA SYNTHESIS: 3, 5
- Galactose metabolism: 3, 4
- Methylglyoxal Metabolism: 3, 3
- Purine metabolism: 3, 3
- Anaplerotic Reactions: 3, 3
- Energy Production and Conversion: 2, 17
- Amino Acid Metabolism: 2, 12
- Fatty Acid Degradation: 2, 2
- Vitamin B12 metabolism: 2, 2
- Aminosugars metabolism: 2, 5
- Stickland Reaction: 2, 1
- Ubiquinone and other terpenoid-quinone biosynthesis: 2, 1
- Vitamin B6 metabolism: 2, 4
- Phenylalanine, tyrosine and tryptophan biosynthesis: 2, 3
- Nicotinate and nicotinamide metabolism: 2, 2
- Biotin metabolism: 2, 3
- Fructose and mannose metabolism: 2, 7
- Purine synthesis: 2, 2
- Glyoxylate Metabolism: 2, 1
- Central Metabolism: 2, 2
- Inositol phosphate metabolism: 2, 2
- Pyrimidine synthesis: 2, 1
- Gluconeogenesis: 2, 0
- Tryptophan metabolism: 2, 2
- beta-Alanine metabolism: 1, 2
- Lipids: 1, 1
- UREA CYCLE: 1, 4
- Phosphonate and phosphinate metabolism: 1, 1
- Transport, Inner Membrane: 1, 17
- Lysine biosynthesis: 1, 3
- Glycerolipid metabolism: 1, 4
- Cholesterol metabolism: 1, 1
- Glycine, serine and threonine metabolism: 1, 2
- One carbon pool by folate: 1, 2
- Ascorbate and aldarate metabolism: 1, 2
- Glycogen and sucrose metabolism: 1, 1
- Peptidoglycan biosynthesis: 1, 2
- Alternate Carbon and Nitrogen source, Dipeptide Metabolism: 1, 9
- Teichoic acid biosynthesis: 1, 1
- Amino acids and related molecules: 1, 1
- Citrate cycle (TCA cycle): 1, 2
- Channel-type facilitator: 1, 8
- Phenylalanine metabolism: 1, 2
- 1 2 Propanediol Catabolism: 1, 1
- Nucleotides and nucleic acids: 1, 1
- Naphthalene degradation: 1, 1
- Vitamin B2 metabolism: 1, 1
- Aromatic Compounds Degradation, B Ketoadipate pathway: 1, 1
- aminophosphonate metabolism: 1, 2
- Cofactor biosynthesis: Vitamin B12: 1, 2
- CoA Biosynthesis: 1, 1
- Raffinose Metabolism: 1, 1
- LIPOATE METABOLISM: 1, 2
- Biosynthesis of siderophore group nonribosomal peptides: 1, 1
- Selenoamino acid metabolism: 1, 1
- ROS Detoxification: 1, 1
- Plant polysaccharide degradation: 1, 2
- Cofactor and Prosthetic Group Metabolism: 1, 2
- Thiamine metabolism: 1, 1
- Sulfur metabolism: 1, 3
- Ubiquinone Biosynthesis: 1, 1

Biomass reaction biomass0: 0.0078094 acyl carrier protein + 0.029088 Peptidoglycan polymer (n subunits) + 0.50006 L-alanine + 0.0078094 S-Adenosyl-L-methionine + 0.28827 L-argininium(1+) + 0.23468 L-asparagine + 0.23468 L-aspartate(1-) + 40.1701 ATP + 0.0078094 calcium(2+) + 0.0078094 Chloride + 0.0078094 Coenzyme A + 0.0078094 Co2+ + 0.029088 core oligosaccharide lipid A + 0.12988 CTP + 0.0078094 Cu2+ + 0.08898 L-cysteine + 0.011747 dATP + 0.011747 dCTP + 0.011747 dGTP + DNA replication + 0.011747 dTTP + 0.0078094 Flavin adenine dinucleotide oxidized + 0.0078094 Fe2+ + 0.0078094 Fe3+ + 0.25601 L-glutamine + 0.25601 L-glutamate(1-) + 0.5958 Glycine + 0.2091 GTP + 34.7965 Water + 0.092623 L-histidine + 0.28255 L-isoleucine + 0.0078094 potassium + 0.43866 L-leucine + 0.33355 L-lysinium(1+) + 0.14934 L-methionine + 0.0078094 magnesium + 0.0078094 Mn2+ + 0.0078094 Nicotinamide adenine dinucleotide + 0.0078094 Nicotinamide adenine dinucleotide phosphate + 0.18056 L-phenylalanine + 0.21543 L-proline + Protein biosynthesis + 0.0078094 Pyridoxal 5'-phosphate + 0.0078094 Riboflavin + RNA transcription + 0.2097 L-serine + 0.0078094 sulfate + 0.24665 L-threonine + 0.055157 L-tryptophan + 0.13425 L-tyrosine + 0.029088 Undecaprenyl diphosphate + 0.14027 UTP + 0.4116 L-valine + 0.0078094 Zinc => 0.029088 Peptidoglycan polymer (n-1 subunits) + 40 ADP + 0.0078094 apoprotein + Produced biomass + 40 proton + 39.9922 hydrogenphosphate + 0.6024 Diphosphate